Methanosaeta_concilii_constrained_20150305.1_ADP_reaction_Biomass_ATP_ECHH_removed (SystemsBioinformatics/pub-data): Tetrahydramethanopterin Biosynthesis
Organism: Methanothrix soehngenii
12 reactions and 2 genes.
The model file names no subsystems; reactions are grouped by the subsystem or pathway that their identifiers have in BiGG, VMH, KEGG or MetaCyc, so a group may be only a fragment of its pathway.

1. beta-ribofuranosylaminobenzene 5-phosphate synthase
   5-Phospho-alpha-D-ribose 1-diphosphate + 4-Aminobenzoate + H+ => 4-(B-D-ribofuranosyl)aminobenzene 5-phosphate + CO2 + Diphosphate  (cytosol)

2. _7,8 dihydropteroate synthase (methanopterin)
   4-(B-D-ribofuranosyl)aminobenzene 5-phosphate + 6-hydroxymethyl-dihydropterin pyrophosphate => Diphosphate + 7,8-dihydropterin-6-ylmethyl-4-(B-D-ribofuranosyl) aminobenzene 5-phosphate  (cytosol)
   Genes: Mbar_A2125

3. H4MPTS9
   7,8-dihydropterin-6-ylmethyl-4-(B-D-ribofuranosyl) aminobenzene 5-phosphate + coenzyme ferredoxin 420-2 (reduced) => 7,8-dihydropterin-6-ylmethyl-1-(4-aminophenyl)-1-deoxy-D-ribitol 5-phosphate + coenzyme ferredoxin 420-2 (oxidized)  (cytosol)

4. H4MPTS10
   7,8-dihydropterin-6-ylmethyl-1-(4-aminophenyl)-1-deoxy-D-ribitol 5-phosphate + H2O => 7,8-dihydropterin-6-ylmethyl-1-(4-aminophenyl)-1-deoxy-D-ribitol + Phosphate  (cytosol)

5. H4MPTS11
   7,8-dihydropterin-6-ylmethyl-1-(4-aminophenyl)-1-deoxy-D-ribitol + 5-Phospho-alpha-D-ribose 1-diphosphate + H+ => 7,8-dihydropterin-6-ylmethyl-1-(4-aminophenyl)-1-deoxy-D-ribitol + Diphosphate  (cytosol)

6. H4MPTS12
   7,8-dihydropterin-6-ylmethyl-1-(4-aminophenyl)-1-deoxy-D-ribitol + ATP => ADP + 7,8-dihydropterin-6-ylmethyl-1-(4-aminophenyl)-1-deoxy-D-ribitol  (cytosol)

7. H4MPTS13
   7,8-dihydropterin-6-ylmethyl-1-(4-aminophenyl)-1-deoxy-D-ribitol + ATP => ADP + 7,8-dihydropterin-6-ylmethyl-1-(4-aminophenyl)-1-deoxy-D-ribitol  (cytosol)

8. H4MPTS14
   7,8-dihydropterin-6-ylmethyl-1-(4-aminophenyl)-1-deoxy-D-ribitol + (S)-2-Hydroxyglutarate => didemethylated 7,8-dihydromethanopterin + Diphosphate  (cytosol)

9. H4MPTS15
   didemethylated 7,8-dihydromethanopterin + S-Adenosyl-L-methionine => S-Adenosyl-L-homocysteine + monomethylated 7,8-dihydromethanoterin + H+  (cytosol)

10. H4MPTS16
   monomethylated 7,8-dihydromethanoterin + S-Adenosyl-L-methionine => S-Adenosyl-L-homocysteine + 7,8-dihydromethanopterin + H+  (cytosol)

11. H2MPTR
   7,8-dihydromethanopterin + coenzyme ferredoxin 420-2 (reduced) => 5,6,7,8-tetrahydromethanopterin + H+ + coenzyme ferredoxin 420-2 (oxidized)  (cytosol)

12. GTP cyclohydrolase III
   2 H2O + GTP => H+ + Formate + triaminopyrimidine triphosphate  (cytosol)
   Genes: Mbar_A0011

Genes: Mbar_A2125, Mbar_A0011